One subsystem of AGORA2 Pseudomonas stutzeri CCUG 29243, a genome-scale metabolic model of Pseudomonas stutzeri CCUG 29243, version 2.01: 9 reactions and 9 genes.
Reactions are grouped by the subsystem they have in other AGORA2 strains.

1. 4-hydroxy-tetrahydrodipicolinate synthase
   L-Aspartate 4-semialdehyde + Pyruvate <=> 4-hydroxy-tetrahydrodipicolinate + H2O + H+  (cytoplasm)
   Genes: 1196835.3.2943.peg

2. 4-hydroxy-tetrahydrodipicolinate reductase
   4-hydroxy-tetrahydrodipicolinate + H+ + NADH <=> H2O + NAD+ + 2,3,4,5-Tetrahydrodipicolinate  (cytoplasm)
   Genes: 1196835.3.824.peg

3. tetrahydrodipicolinate succinylase, EC 2.3.1.117
   H2O + Succinyl-CoA + 2,3,4,5-Tetrahydrodipicolinate => CoA + N-Succinyl-2-L-amino-6-oxoheptanedioate  (cytoplasm)
   Genes: 1196835.3.2993.peg

4. succinyldiaminopimelate transaminase, EC 2.6.1.17
   2-Oxoglutarate + N-Succinyl-LL-2,6-diaminoheptanedioate <=> L-glutamate + N-Succinyl-2-L-amino-6-oxoheptanedioate  (cytoplasm)
   Genes: 1196835.3.2988_9.peg

5. N-acetyl-L,L-diaminopimelate deacetylase, EC 3.5.1.47
   H2O + N6-Acetyl-LL-2,6-diaminoheptanedioate <=> LL-2,6-Diaminoheptanedioate + Acetate  (cytoplasm)
   Genes: 1196835.3.3788_17.peg

6. diaminopimelate epimerase, EC 5.1.1.7
   LL-2,6-Diaminoheptanedioate <=> meso-2,6-Diaminoheptanedioate  (cytoplasm)
   Genes: A458_RS40665

7. diaminopimelate decarboxylase, EC 4.1.1.20
   meso-2,6-Diaminoheptanedioate + H+ => CO2 + L-lysine  (cytoplasm)
   Genes: 1196835.3.3251_22.peg

8. lysine decarboxylase, EC 4.1.1.18
   H+ + L-lysine => 1,5-Diaminopentane + CO2  (cytoplasm)
   Genes: A458_RS31285

9. succinyl-diaminopimelate desuccinylase, EC 3.5.1.18
   H2O + N-Succinyl-LL-2,6-diaminoheptanedioate => LL-2,6-Diaminoheptanedioate + Succinate  (cytoplasm)
   Genes: 1196835.3.1780.peg

Subsystem: Lysine metabolism